One subsystem of Path2Models BMID000000141389, a genome-scale metabolic model of Desulfurispirillum indicum (strain ATCC BAA-1389 / S5): 51 reactions and 56 genes.
The model assigns no subsystems; reactions are grouped by the KEGG pathway of their KEGG reaction, so a group may be only a fragment of its pathway. Arrows are two-way because the pipeline did not curate directions.

1. ATP:UMP phosphotransferase, EC 2.7.4.14, 2.7.4.22, 2.7.4.25, 2.7.4.4
   UDP + ADP <-> ATP + UMP(2-)  (intracellular)
   Genes: Selin_1760 or Selin_0725 or MetaCyc_GHGZ_740_MONOMER or MetaCyc_GHGZ_1799_MONOMER
   KEGG R00158

2. UMP:diphosphate phospho-alpha-D-ribosyltransferase, EC 2.4.2.9
   uracil + 5-phosphoribosyl diphosphate <-> diphosphate(3-) + UMP(2-)  (intracellular)
   Genes: Selin_0801 or Selin_1642 or MetaCyc_GHGZ_818_MONOMER or MetaCyc_GHGZ_1676_MONOMER
   KEGG R00966

3. Orotidine-5'-phosphate:diphosphate phospho-alpha-D-ribosyl-transferase, EC 2.4.2.10
   orotate + 5-phosphoribosyl diphosphate <-> diphosphate(3-) + orotidine 5'-phosphate(3-)  (intracellular)
   Genes: Selin_1527 or MetaCyc_GHGZ_1560_MONOMER
   KEGG R01870

4. orotidine-5'-phosphate carboxy-lyase (UMP-forming), EC 4.1.1.23
   H(+) + orotidine 5'-phosphate(3-) <-> CO(2) + UMP(2-)  (intracellular)
   Genes: Selin_0834 or MetaCyc_GHGZ_851_MONOMER
   KEGG R00965

5. Uridine 5'-monophosphate phosphohydrolase, EC 3.1.3.1, 3.1.3.2, 3.1.3.25, 3.1.3.31, 3.1.3.5, 3.1.4.16
   H2O + UMP(2-) <-> uridine + phosphate  (intracellular)
   Genes: Selin_1076
   KEGG R00963

6. GTP:uridine 5'-phosphotransferase, EC 2.7.1.48
   H(+) + uridine + GTP <-> H(+) + GDP(2-) + UMP(2-)  (intracellular)
   KEGG R00968

7. GTP:cytidine 5'-phosphotransferase, EC 2.7.1.-, 2.7.1.48
   H(+) + cytidine + GTP <-> H(+) + GDP(2-) + CMP  (intracellular)
   KEGG R00517

8. Uridine triphosphate pyrophosphohydrolase, EC 3.1.3.31, 3.1.4.1, 3.6.1.19, 3.6.1.23, 3.6.1.8, 3.6.1.9
   H(+) + diphosphate(3-) + UMP(2-) <-> UTP (3-) + H2O  (intracellular)
   Genes: Selin_0546
   KEGG R00662

9. UTP:RNA uridylyltransferase, EC 2.7.7.48, 2.7.7.52, 2.7.7.6
   diphosphate(3-) + A 3'-phosphopolynucleotide <-> UTP (3-) + A 3'-phosphopolynucleotide  (intracellular)
   Genes: Selin_0359 or Selin_1942 or Selin_1943 or Selin_2414
   KEGG R00443

10. polyribonucleotide:phosphate uridylyltransferase, EC 2.7.7.8
   UDP + A 3'-phosphopolynucleotide <-> A 3'-phosphopolynucleotide + phosphate  (intracellular)
   Genes: Selin_2232
   KEGG R00438

11. CTP:RNA cytidylyltransferase (DNA-directed), EC 2.7.7.48, 2.7.7.6
   A 3'-phosphopolynucleotide + CTP(3-) <-> diphosphate(3-) + A 3'-phosphopolynucleotide  (intracellular)
   Genes: Selin_0359 or Selin_1942 or Selin_1943 or Selin_2414
   KEGG R00442

12. polyribonucleotide:phosphate cytidylyltransferase, EC 2.7.7.8
   CDP + A 3'-phosphopolynucleotide <-> A 3'-phosphopolynucleotide + phosphate  (intracellular)
   Genes: Selin_2232
   KEGG R00440

13. Deoxycytidine triphosphate:DNA deoxynucleotidyltransferase (DNA-directed), EC 2.7.7.7
   diphosphate(3-) + DNA <-> dCTP(3-) + DNA  (intracellular)
   Genes: Selin_0002 or Selin_0561 or Selin_0670 or Selin_0895 or Selin_0934 or Selin_1070 or Selin_1634 or Selin_1940 or Selin_2171 or Selin_2576
   KEGG R00377

14. 2'-Deoxyuridine 5'-triphosphate:oxydized-thioredoxin 2'-oxidoreductase, EC 1.17.4.2
   thioredoxin + CTP(3-) <-> thioredoxin disulfide + H2O + dCTP(3-)  (intracellular)
   Genes: Selin_2293
   KEGG R02022

15. ATP:dCDP phosphotransferase, EC 2.7.4.6
   H(+) + ATP + dCDP <-> dCTP(3-) + ADP  (intracellular)
   Genes: Selin_1888 or MetaCyc_GHGZ_1930_MONOMER
   KEGG R02326

16. dCTP aminohydrolase, EC 3.5.4.13, 3.5.4.14
   H(+) + H2O + dCTP(3-) <-> NH4(+) + dUTP(3-)  (intracellular)
   KEGG R02325

17. 2'-Deoxyuridine 5'-triphosphate:oxydized-thioredoxin 2'-oxidoreductase, EC 1.17.4.2
   thioredoxin disulfide + H2O + dUTP(3-) <-> UTP (3-) + thioredoxin  (intracellular)
   Genes: Selin_2293
   KEGG R02023

18. 2'-Deoxyuridine 5'-diphosphate:oxidized-thioredoxin 2'-oxidoreductase, EC 1.17.4.1
   thioredoxin + UDP <-> thioredoxin disulfide + H2O + dUDP  (intracellular)
   Genes: Selin_1953 or MetaCyc_GHGZ_1996_MONOMER
   KEGG R02018

19. ATP:dUDP phosphotransferase, EC 2.7.4.6
   H(+) + ATP + dUDP <-> dUTP(3-) + ADP  (intracellular)
   Genes: Selin_1888 or MetaCyc_GHGZ_1930_MONOMER
   KEGG R02331

20. dUTP nucleotidohydrolase, EC 3.6.1.19, 3.6.1.23
   H2O + dUTP(3-) <-> H(+) + diphosphate(3-) + dUMP  (intracellular)
   Genes: Selin_1253 or Selin_2614 or Selin_0546 or MetaCyc_GHGZ_1123_MONOMER or MetaCyc_GHGZ_2665_MONOMER or MetaCyc_GHGZ_1282_MONOMER
   KEGG R02100

21. 5,10-methylenetetrahydrofolate,NADPH:dUMP C-methyltransferase, EC 2.1.1.148
   H(+) + (6R)-5,10-methylenetetrahydrofolate + dUMP + NADPH <-> dTMP + NADP(+) + (6S)-5,6,7,8-tetrahydrofolate  (intracellular)
   Genes: Selin_2317 or MetaCyc_GHGZ_2365_MONOMER
   KEGG R06613

22. ATP:dTMP phosphotransferase, EC 2.7.4.12, 2.7.4.9
   dTDP + ADP <-> dTMP + ATP  (intracellular)
   Genes: Selin_0562 or MetaCyc_GHGZ_572_MONOMER
   KEGG R02094

23. Thymidylate 5'-phosphohydrolase, EC 3.1.3.35, 3.1.3.5
   H2O + dTMP <-> thymidine + phosphate  (intracellular)
   Genes: Selin_1076
   KEGG R01569

24. ATP:thymidine 5'-phosphotransferase, EC 2.7.1.21
   H(+) + dTMP + ADP <-> ATP + thymidine  (intracellular)
   KEGG R01567

25. thymidine:phosphate deoxy-alpha-D-ribosyltransferase, EC 2.4.2.2, 2.4.2.4
   thymidine + phosphate <-> thymine + 2-deoxy-alpha-D-ribose 1-phosphate(2-)  (intracellular)
   KEGG R01570

26. 5,10-Methylenetetrahydrofolate:dUMP C-methyltransferase, EC 2.1.1.45
   (6R)-5,10-methylenetetrahydrofolate + dUMP <-> dTMP + dihydrofolate(2-)  (intracellular)
   KEGG R02101

27. dCMP aminohydrolase, EC 3.5.4.12, 3.5.4.14
   H(+) + H2O + dCMP(2-) <-> NH4(+) + dUMP  (intracellular)
   Genes: Selin_1094
   KEGG R01663

28. ATP:dUMP phosphotransferase, EC 2.7.4.14, 2.7.4.22, 2.7.4.25, 2.7.4.4, 2.7.4.9, 2.7.4.-
   dUDP + ADP <-> dUMP + ATP  (intracellular)
   Genes: Selin_0562
   KEGG R02098

29. UTP:ammonia ligase (ADP-forming), EC 6.3.4.2
   2 H(+) + CTP(3-) + ADP + phosphate <-> UTP (3-) + NH4(+) + ATP  (intracellular)
   Genes: Selin_2331
   KEGG R00571

30. Cytosine aminohydrolase, EC 3.5.4.1
   H(+) + H2O + cytosine <-> NH4(+) + uracil  (intracellular)
   KEGG R00974

31. Cytidine aminohydrolase, EC 3.5.4.5
   H(+) + H2O + cytidine <-> NH4(+) + uridine  (intracellular)
   KEGG R01878

32. Uridine:phosphate alpha-D-ribosyltransferase, EC 2.4.2.2, 2.4.2.3
   uridine + phosphate <-> uracil + alpha-D-ribose 1-phosphate(2-)  (intracellular)
   KEGG R01876

33. ATP:uridine 5'-phosphotransferase, EC 2.7.1.48
   H(+) + ADP + UMP(2-) <-> uridine + ATP  (intracellular)
   KEGG R00964

34. ATP:UDP phosphotransferase, EC 2.7.4.6
   H(+) + UDP + ATP <-> UTP (3-) + ADP  (intracellular)
   Genes: Selin_1888
   KEGG R00156

35. UTP:L-glutamine amido-ligase (ADP-forming), EC 6.3.4.2
   2 H(+) + CTP(3-) + ADP + L-glutamate + phosphate <-> UTP (3-) + H2O + ATP + L-glutamine zwitterion  (intracellular)
   Genes: Selin_2331 or MetaCyc_GHGZ_2379_MONOMER
   KEGG R00573

36. hydrogen-carbonate:L-glutamine amido-ligase (ADP-forming, carbamate-phosphorylating), EC 6.3.5.5
   H2O + 2 ATP + L-glutamine zwitterion + bicarbonate <-> 2 H(+) + carbamoyl phosphate(2-) + 2 ADP + L-glutamate + phosphate  (intracellular)
   Genes: Selin_0159 or Selin_2051 or MetaCyc_GHGZ_164_MONOMER or MetaCyc_GHGZ_2094_MONOMER
   KEGG R00575

37. carbamoyl-phosphate:L-aspartate carbamoyltransferase, EC 2.1.3.2
   H(+) + N-carbamoyl-L-aspartate(2-) + phosphate <-> carbamoyl phosphate(2-) + L-aspartate(1-)  (intracellular)
   Genes: Selin_1643 or MetaCyc_GHGZ_1677_MONOMER
   KEGG R01397

38. deoxythymidine triphosphate:DNA deoxynucleotidyltransferase (DNA-directed), EC 2.7.7.7
   diphosphate(3-) + DNA <-> dTTP(3-) + DNA  (intracellular)
   Genes: Selin_0002 or Selin_0561 or Selin_0670 or Selin_0895 or Selin_0934 or Selin_1070 or Selin_1634 or Selin_1940 or Selin_2171 or Selin_2576
   KEGG R00378

39. ATP:dTDP phosphotransferase, EC 2.7.4.6
   H(+) + dTDP + ATP <-> dTTP(3-) + ADP  (intracellular)
   Genes: Selin_1888 or MetaCyc_GHGZ_1930_MONOMER
   KEGG R02093

40. 2'-Deoxycytidine diphosphate:oxidized-thioredoxin 2'-oxidoreductase, EC 1.17.4.1
   thioredoxin + CDP <-> thioredoxin disulfide + H2O + dCDP  (intracellular)
   Genes: Selin_1953
   KEGG R02024

41. ATP:dCMP phosphotransferase, EC 2.7.4.14, 2.7.4.25, 2.7.4.-
   dCDP + ADP <-> dCMP(2-) + ATP  (intracellular)
   Genes: Selin_0725 or MetaCyc_GHGZ_740_MONOMER
   KEGG R01665

42. 2'-Deoxycytidine 5'-monophosphate phosphohydrolase, EC 3.1.3.-, 3.1.3.5
   H2O + dCMP(2-) <-> 2'-deoxycytidine + phosphate  (intracellular)
   Genes: Selin_1076
   KEGG R01664

43. dCDP nucleotidohydrolase, EC 3.6.1.12, 3.6.1.15, 3.6.1.19, 3.6.1.6, 3.6.1.9
   H2O + dCDP <-> H(+) + dCMP(2-) + phosphate  (intracellular)
   Genes: Selin_0725
   KEGG R01667

44. (S)-dihydroorotate:fumarate oxidoreductase, EC 1.3.98.1
   orotate + succinate(2-) <-> (S)-dihydroorotate + fumarate(2-)  (intracellular)
   Genes: Selin_1530 or MetaCyc_GHGZ_1563_MONOMER
   KEGG R01867

45. (S)-dihydroorotate amidohydrolase, EC 3.5.2.3
   H2O + (S)-dihydroorotate <-> H(+) + N-carbamoyl-L-aspartate(2-)  (intracellular)
   Genes: Selin_1113 or MetaCyc_GHGZ_1140_MONOMER
   KEGG R01993

46. (S)-dihydroorotate:quinone oxidoreductase, EC 1.3.5.2
   orotate + a quinol <-> a quinone + (S)-dihydroorotate  (intracellular)
   Genes: Selin_1530
   KEGG R01868

47. (S)-dihydroorotate:NAD+ oxidoreductase, EC 1.3.1.14, 1.3.3.2, 1.3.99.11
   H(+) + NADH(2-) + orotate <-> (S)-dihydroorotate + NAD(+)  (intracellular)
   Genes: Selin_1530 or MetaCyc_GHGZ_1563_MONOMER
   KEGG R01869

48. ATP:CDP phosphotransferase, EC 2.7.4.3, 2.7.4.6
   H(+) + CDP + ATP <-> CTP(3-) + ADP  (intracellular)
   Genes: Selin_1888 or MetaCyc_GHGZ_1930_MONOMER
   KEGG R00570

49. ATP:CMP phosphotransferase, EC 2.7.4.14, 2.7.4.25, 2.7.4.3
   CDP + ADP <-> ATP + CMP  (intracellular)
   Genes: Selin_0725 or MetaCyc_GHGZ_740_MONOMER
   KEGG R00512

50. Cytidine-5'-monophosphate phosphohydrolase, EC 3.1.3.1, 3.1.3.2, 3.1.3.5
   H2O + CMP <-> cytidine + phosphate  (intracellular)
   Genes: Selin_1076
   KEGG R00511

51. ATP:cytidine 5'-phosphotransferase, EC 2.7.1.-, 2.7.1.48, 2.7.1.76
   H(+) + CMP + ADP <-> ATP + cytidine  (intracellular)
   KEGG R00513

Subsystem: Pyrimidine metabolism